# Sulfur metabolism - Streptococcus pyogenes SSI-1 (serotype M3)
KEGG pathway sps00920
Organism: Streptococcus pyogenes SSI-1 (serotype M3) (Prokaryotes > Bacteria > Bacilli > Streptococcus)
Projected from a reference pathway through KEGG orthologs, so not all of it need apply to this organism.
Class: Metabolism > Energy metabolism

Sulfur is an essential element for life and the metabolism of organic sulfur compounds plays an important role in the global sulfur cycle. Sulfur occurs in various oxidation states ranging from +6 in sulfate to -2 in sulfide (H2S). Sulfate reduction can occur in both an energy consuming assimilatory pathway and an energy producing dissimilatory pathway. The assimilatory pathway, which is found in a wide range of organisms, produces reduced sulfur compounds for the biosynthesis of S-containing amino acids and does not lead to direct excretion of sulfide. In the dissimilatory pathway, which is restricted to obligatory anaerobic bacterial and archaeal lineages, sulfate (or sulfur) is the terminal electron acceptor of the respiratory chain producing large quantities of inorganic sulfide. Both pathways start from the activation of sulfate by reaction with ATP to form adenylyl sulfate (APS). In the assimilatory pathway APS is converted to 3'-phosphoadenylyl sulfate (PAPS) and then reduced to sulfite, and sulfite is further reduced to sulfide by the assimilatory sulfite reductase. In the dissimilatory pathway APS is directly reduced to sulfite, and sulfite is further reduced to sulfide by the dissimilatory sulfite reductase. The capacity for oxidation of sulfur is quite widespread among bacteria and archaea, comprising phototrophs and chemolithoautotrophs. The SOX (sulfur-oxidation) system is a well-known sulfur oxidation pathway and is found in both photosynthetic and non-photosynthetic sulfur-oxidizing bacteria. Green sulfur bacteria and purple sulfur bacteria carry out anoxygenic photosynthesis with reduced sulfur compounds such as sulfide and elemental sulfur, as well as thiosulfate (in some species with the SOX system), as the electron donor for photoautotrophic growth. In some chemolithoautotrophic sulfur oxidizers (such as Thiobacillus denitrificans), it has been suggested that dissimilatory sulfur reduction enzymes operate in the reverse direction, forming a sulfur oxidation pathway from sulfite to APS and then to sulfate.

## Cysteine biosynthesis, serine => cysteine (module M00021, complete in this genome)
Step 1: L-Serine => O-Acetyl-L-serine. L-Serine + Acetyl-CoA <=> O-Acetyl-L-serine + CoA (R00586, EC 2.3.1.30). Catalysed by serine O-acetyltransferase: SPs1676.
Step 2: O-Acetyl-L-serine + Hydrogen sulfide => L-Cysteine. O-Acetyl-L-serine + Hydrogen sulfide <=> L-Cysteine + Acetate (R00897, EC 2.5.1.47). Catalysed by cysteine synthase: SPs0499.

## Further reactions
3'-Phosphoadenylyl sulfate => Adenylyl sulfate. 3'-Phosphoadenylyl sulfate + H2O <=> Adenylyl sulfate + Orthophosphate (R00508, EC 3.1.3.7). Catalysed by bifunctional oligoribonuclease and PAP phosphatase NrnA: SPs1385.

## Modules complete in this genome
Cysteine biosynthesis, serine => cysteine (M00021)
